A KEGG organism pathway
Organism: Metabacillus litoralis (Prokaryotes > Bacteria > Bacilli > Metabacillus) (part 8 of 8)
The steps and any description are KEGG's general ones. This genome's genes are matched to them by orthology.

[Further reactions]
* Cardiolipin <=> Phosphatidylglycerol. 2 Phosphatidylglycerol <=> Cardiolipin + Glycerol (R07390, EC 2.7.8.-). Catalysed by cardiolipin synthase A/B: cls (KDJ21_000200), cls (KDJ21_006315), cls (KDJ21_008700).
* D-Glucose 6-phosphate <=> D-Glucose. ATP + D-Glucose <=> ADP + D-Glucose 6-phosphate (R00299, EC 2.7.1.2). Catalysed by glucokinase: KDJ21_006865, KDJ21_013210.
* D-Glucose 6-phosphate <=> D-Fructose 6-phosphate (R00771, EC 5.3.1.9). Catalysed by glucose-6-phosphate isomerase: KDJ21_010370.
* Lactosylceramide <=> Glucosylceramide. Lactosylceramide + H2O <=> Glucosylceramide + D-Galactose (R03355, EC 3.2.1.23). Catalysed by beta-galactosidase: KDJ21_024795.
* Glutathione <=> Cys-Gly. Glutathione + H2O <=> Cys-Gly + L-Glutamate (R00494, EC 3.4.19.13). Catalysed by gamma-glutamyltranspeptidase / glutathione hydrolase: ggt (KDJ21_024450).
* Cys-Gly <=> Glycine + L-Cysteine. Cys-Gly + H2O <=> L-Cysteine + Glycine (R00899, EC 3.4.11.1). Catalysed by leucyl aminopeptidase: KDJ21_010090.
* Glutathione <=> (5-L-Glutamyl)-L-amino acid. Glutathione + L-Amino acid <=> Cys-Gly + (5-L-Glutamyl)-L-amino acid (R01262, EC 2.3.2.2). Catalysed by gamma-glutamyltranspeptidase / glutathione hydrolase: ggt.
* R-S-Glutathione <=> R-S-Cysteinylglycine. R-S-Glutathione + H2O <=> R-S-Cysteinylglycine + L-Glutamate (R03916, EC 2.3.2.2). Catalysed by gamma-glutamyltranspeptidase / glutathione hydrolase: ggt.
* R-S-Cysteinylglycine <=> S-Substituted L-cysteine. R-S-Cysteinylglycine + H2O <=> S-Substituted L-cysteine + Glycine (R04951, EC 3.4.11.1). Catalysed by leucyl aminopeptidase: KDJ21_010090.
* Glutathione disulfide <=> Glutathione. Hydrogen peroxide + 2 Glutathione <=> Glutathione disulfide + 2 H2O (R00274, EC 1.11.1.9). Catalysed by glutathione peroxidase: KDJ21_015160, KDJ21_015365, KDJ21_019215.
* Nitroalkane <=> Nitrite. Ethylnitronate + Oxygen + Reduced FMN <=> Acetaldehyde + Nitrite + FMN + H2O (R00025, EC 1.13.12.16). Catalysed by nitronate monooxygenase: KDJ21_010575.
* 4-Hydroxy-2-oxoglutarate <=> Glyoxylate. 4-Hydroxy-2-oxoglutarate <=> Pyruvate + Glyoxylate (R00470, EC 4.1.3.42). Catalysed by 2-dehydro-3-deoxyphosphogluconate aldolase / (4S)-4-hydroxy-2-oxoglutarate aldolase: KDJ21_025150.
* L-Asparagine <=> L-Aspartate. ATP + L-Aspartate + Ammonia <=> AMP + Diphosphate + L-Asparagine (R00483, EC 6.3.1.1). Catalysed by aspartate--ammonia ligase: asnA (KDJ21_002900).
* L-Asparagine <=> L-Aspartate. ATP + L-Aspartate + L-Glutamine + H2O <=> AMP + Diphosphate + L-Asparagine + L-Glutamate (R00578, EC 6.3.5.4). Catalysed by asparagine synthase (glutamine-hydrolysing): asnB (KDJ21_000510).
* ITP <=> IDP. ITP + H2O <=> IDP + Orthophosphate (R00719, EC 3.6.1.73). Catalysed by inosine/xanthosine triphosphatase: KDJ21_011465.
* ITP <=> IMP. ITP + H2O <=> IMP + Diphosphate (R00720, EC 3.6.1.66). Catalysed by XTP/dITP diphosphohydrolase: KDJ21_012125.
* ITP <=> IDP. ATP + IDP <=> ADP + ITP (R00722, EC 2.7.4.6). Catalysed by nucleoside-diphosphate kinase: ndk.
* Ethanol <=> Acetaldehyde. Ethanol + NAD+ <=> Acetaldehyde + NADH + H+ (R00754, EC 1.1.1.1). Catalysed by S-(hydroxymethyl)glutathione dehydrogenase / alcohol dehydrogenase: KDJ21_015815, KDJ21_026360; alcohol dehydrogenase, propanol-preferring: adhP.
* D-Sorbitol <=> D-Fructose. D-Sorbitol + NAD+ <=> D-Fructose + NADH + H+ (R00875, EC 1.1.1.14). Catalysed by L-iditol 2-dehydrogenase: KDJ21_005670.
* D-Ribose <=> D-Ribose 5-phosphate. ATP + D-Ribose <=> ADP + D-Ribose 5-phosphate (R01051, EC 2.7.1.15). Catalysed by ribokinase: rbsK (KDJ21_008085).
* ADP-ribose <=> D-Ribose 5-phosphate. ADP-ribose + H2O <=> AMP + D-Ribose 5-phosphate (R01054, EC 3.6.1.13, 3.6.1.-). Catalysed by ADP-ribose diphosphatase: KDJ21_014235, KDJ21_017495.
* Butanoylphosphate <=> Butanoyl-CoA. Butanoyl-CoA + Orthophosphate <=> CoA + Butanoylphosphate (R01174, EC 2.3.1.19). Catalysed by phosphate butyryltransferase: yqiS (KDJ21_013885).
* O-Acetyl-L-homoserine <=> L-Homocysteine. O-Acetyl-L-homoserine + Hydrogen sulfide <=> L-Homocysteine + Acetate (R01287, EC 2.5.1.49). Catalysed by O-acetylhomoserine (thiol)-lyase: KDJ21_009845.
* 2-Oxosuccinamate <=> Oxaloacetate. 2-Oxosuccinamate + H2O <=> Oxaloacetate + Ammonia (R00348, EC 3.5.1.3). Catalysed by omega-amidase: KDJ21_023025.
* Acyl-[acyl-carrier protein] <=> trans-2,3-Dehydroacyl-[acyl-carrier protein]. Acyl-[acyl-carrier protein] + NADP+ <=> trans-2,3-Dehydroacyl-[acyl-carrier protein] + NADPH + H+ (R01404, EC 1.3.1.10, 1.3.1.104). Catalysed by enoyl-[acyl-carrier protein] reductase I: fabI; enoyl-[acyl-carrier protein] reductase III: fabL.
* 1,4-beta-D-Xylan <=> D-Xylose. D-Xylose + 1,4-beta-D-Xylan <=> 1,4-beta-D-Xylan + H2O (R01433, EC 3.2.1.37). Catalysed by xylan 1,4-beta-xylosidase: KDJ21_001690.
* D-Xylose <=> D-Xylulose (R01432, EC 5.3.1.5). Catalysed by xylose isomerase: xylA.
* Cob(I)alamin <=> Cobamide coenzyme. ATP + Cob(I)alamin <=> Triphosphate + Cobamide coenzyme (R01492, EC 2.5.1.17). Catalysed by cob(I)alamin adenosyltransferase: KDJ21_014450; cob(I)alamin adenosyltransferase: cobO.
* Deoxycytidine <=> dCMP. dCMP + H2O <=> Deoxycytidine + Orthophosphate (R01664, EC 3.1.3.5). Catalysed by 5'-nucleotidase: KDJ21_015750; 2',3'-cyclic-nucleotide 2'-phosphodiesterase / 3'-nucleotidase / 5'-nucleotidase: KDJ21_005715.
* Deoxycytidine <=> dCMP. ATP + Deoxycytidine <=> ADP + dCMP (R01666, EC 2.7.1.74). Catalysed by deoxyadenosine/deoxycytidine kinase: KDJ21_005180.
* Butanoylphosphate <=> Butanoic acid. ATP + Butanoic acid <=> ADP + Butanoylphosphate (R01688, EC 2.7.2.7). Catalysed by butyrate kinase: buk (KDJ21_013895).
* Butanoic acid <=> Butanoyl-CoA. Butanoyl-CoA + Acetate <=> Butanoic acid + Acetyl-CoA (R01179, EC 2.8.3.8). Catalysed by acetate CoA/acetoacetate CoA-transferase alpha subunit: KDJ21_023855; acetate CoA/acetoacetate CoA-transferase beta subunit: KDJ21_023850.
* (R)-S-Lactoylglutathione <=> (R)-Lactate. (R)-S-Lactoylglutathione + H2O <=> Glutathione + (R)-Lactate (R01736, EC 3.1.2.6). Catalysed by hydroxyacylglutathione hydrolase: KDJ21_013240.
* 2-Keto-D-gluconic acid <=> D-Gluconic acid. D-Gluconic acid + NADP+ <=> 2-Keto-D-gluconic acid + NADPH + H+ (R01739, EC 1.1.1.215). Catalysed by glyoxylate/hydroxypyruvate/2-ketogluconate reductase: KDJ21_024095.
* O-Acetyl-L-homoserine <=> L-Homoserine. Acetyl-CoA + L-Homoserine <=> CoA + O-Acetyl-L-homoserine (R01776, EC 2.3.1.31). Catalysed by homoserine O-succinyltransferase/O-acetyltransferase: metA.
* O-Acetyl-L-homoserine <=> L-Homocysteine. O-Acetyl-L-homoserine + Thiosulfate + Thioredoxin + H+ <=> L-Homocysteine + Sulfite + Thioredoxin disulfide + Acetate (R02026). Catalysed by O-acetylhomoserine (thiol)-lyase: KDJ21_009845.
* Imidazole-4-acetaldehyde <=> Imidazole-4-acetate. Imidazole-4-acetaldehyde + NAD+ + H2O <=> Imidazole-4-acetate + NADH + H+ (R04065, EC 1.2.1.3). Catalysed by aldehyde dehydrogenase (NAD+): KDJ21_009360, KDJ21_019820, KDJ21_025220.
* D-Mannitol 1-phosphate <=> D-Fructose 6-phosphate. D-Mannitol 1-phosphate + NAD+ <=> D-Fructose 6-phosphate + NADH + H+ (R00758, EC 1.1.1.17). Catalysed by mannitol-1-phosphate 5-dehydrogenase: KDJ21_008690.
* (S)-Lactaldehyde <=> Methylglyoxal. (S)-Lactaldehyde + NADP+ <=> Methylglyoxal + NADPH + H+ (R02260, EC 1.1.1.283). Catalysed by methylglyoxal/glyoxal reductase: KDJ21_016025.
* Nicotinamide-beta-riboside <=> Nicotinamide. Nicotinamide-beta-riboside + Orthophosphate <=> Nicotinamide + alpha-D-Ribose 1-phosphate (R02294, EC 2.4.2.1). Catalysed by purine-nucleoside phosphorylase: KDJ21_007405, KDJ21_014275; purine-nucleoside phosphorylase: deoD.
* Nicotinamide-beta-riboside <=> Nicotinamide D-ribonucleotide. Nicotinamide D-ribonucleotide + H2O <=> Nicotinamide-beta-riboside + Orthophosphate (R02323, EC 3.1.3.5). Catalysed by 5'-nucleotidase: KDJ21_015750; 2',3'-cyclic-nucleotide 2'-phosphodiesterase / 3'-nucleotidase / 5'-nucleotidase: KDJ21_005715.
* Nicotinamide D-ribonucleotide <=> NAD+. ATP + Nicotinamide D-ribonucleotide <=> Diphosphate + NAD+ (R00137, EC 2.7.7.18). Catalysed by nicotinate-nucleotide adenylyltransferase: KDJ21_012775.
* L-Rhamnose <=> L-Rhamnulose (R02437, EC 5.3.1.14). Catalysed by L-rhamnose isomerase: rhaA (KDJ21_024920).
* L-Rhamnulose <=> L-Rhamnulose 1-phosphate. ATP + L-Rhamnulose <=> ADP + L-Rhamnulose 1-phosphate (R03014, EC 2.7.1.5). Catalysed by rhamnulokinase: rhaB.
* Deoxycytidine <=> Deoxyuridine. Deoxycytidine + H2O <=> Deoxyuridine + Ammonia (R02485, EC 3.5.4.5). Catalysed by cytidine deaminase: KDJ21_012950.
* Deoxyuridine <=> dUMP. ATP + Deoxyuridine <=> ADP + dUMP (R02099, EC 2.7.1.21). Catalysed by thymidine kinase: KDJ21_006470.
* Deoxyuridine <=> dUMP. dUMP + H2O <=> Deoxyuridine + Orthophosphate (R02102, EC 3.1.3.5). Catalysed by 5'-nucleotidase: KDJ21_015750; 2',3'-cyclic-nucleotide 2'-phosphodiesterase / 3'-nucleotidase / 5'-nucleotidase: KDJ21_005715.
* Deoxyuridine <=> Uracil. Deoxyuridine + Orthophosphate <=> Uracil + 2-Deoxy-D-ribose 1-phosphate (R02484, EC 2.4.2.2, 2.4.2.1). Catalysed by pyrimidine-nucleoside phosphorylase: KDJ21_014280; purine-nucleoside phosphorylase: KDJ21_007405, KDJ21_014275; purine-nucleoside phosphorylase: deoD.
* (R)-S-Lactoylglutathione <=> Methylglyoxal. (R)-S-Lactoylglutathione <=> Glutathione + Methylglyoxal (R02530, EC 4.4.1.5). Catalysed by lactoylglutathione lyase: KDJ21_015310.
* Mannitol <=> D-Mannitol 1-phosphate. Protein N(pi)-phospho-L-histidine + Mannitol <=> Protein histidine + D-Mannitol 1-phosphate (R02704, EC 2.7.1.197). Catalysed by mannitol PTS system EIIA component: KDJ21_008685; mannitol PTS system EIICBA or EIICB component: KDJ21_008675.
* beta-D-Fructose 6-phosphate <=> alpha-D-Glucose 6-phosphate. alpha-D-Glucose 6-phosphate <=> beta-D-Fructose 6-phosphate (R02740, EC 5.3.1.9). Catalysed by glucose-6-phosphate isomerase: KDJ21_010370.
* 2-Deoxy-D-ribose 1-phosphate <=> 2-Deoxy-D-ribose 5-phosphate (R02749, EC 5.4.2.7). Catalysed by phosphopentomutase: deoB.
* 2-Deoxy-D-ribose 5-phosphate <=> D-Glyceraldehyde 3-phosphate. 2-Deoxy-D-ribose 5-phosphate <=> D-Glyceraldehyde 3-phosphate + Acetaldehyde (R01066, EC 4.1.2.4). Catalysed by deoxyribose-phosphate aldolase: deoC (KDJ21_012890).
* 2-Deoxy-D-ribose 5-phosphate <=> Deoxyribose. 2-Deoxy-D-ribose 5-phosphate + ADP <=> Deoxyribose + ATP (R02750, EC 2.7.1.15). Catalysed by ribokinase: rbsK.
* 3-Oxoacyl-[acyl-carrier protein] <=> (3R)-3-Hydroxyacyl-[acyl-carrier protein]. (3R)-3-Hydroxyacyl-[acyl-carrier protein] + NADP+ <=> 3-Oxoacyl-[acyl-carrier protein] + NADPH + H+ (R02767, EC 1.1.1.100). Catalysed by 3-oxoacyl-[acyl-carrier protein] reductase: KDJ21_011745, fabG, KDJ21_020855, KDJ21_022630, KDJ21_022725.
* (3R)-3-Hydroxyacyl-[acyl-carrier protein] <=> trans-2,3-Dehydroacyl-[acyl-carrier protein]. (3R)-3-Hydroxyacyl-[acyl-carrier protein] <=> trans-2,3-Dehydroacyl-[acyl-carrier protein] + H2O (R10208, EC 4.2.1.59). Catalysed by 3-hydroxyacyl-[acyl-carrier-protein] dehydratase: fabZ.
* UDP-N-acetylmuramoyl-L-alanine <=> UDP-N-acetylmuramoyl-L-alanyl-D-glutamate. ATP + UDP-N-acetylmuramoyl-L-alanine + D-Glutamate <=> ADP + Orthophosphate + UDP-N-acetylmuramoyl-L-alanyl-D-glutamate (R02783, EC 6.3.2.9). Catalysed by UDP-N-acetylmuramoylalanine--D-glutamate ligase: murD (KDJ21_021720).
* UDP-N-acetylmuramoyl-L-alanyl-gamma-D-glutamyl-L-lysine <=> UDPMurNAc(oyl-L-Ala-D-gamma-Glu-L-Lys-D-Ala-D-Ala). ATP + UDP-N-acetylmuramoyl-L-alanyl-gamma-D-glutamyl-L-lysine + D-Alanyl-D-alanine <=> ADP + Orthophosphate + UDPMurNAc(oyl-L-Ala-D-gamma-Glu-L-Lys-D-Ala-D-Ala) (R04573, EC 6.3.2.10). Catalysed by UDP-N-acetylmuramoyl-tripeptide--D-alanyl-D-alanine ligase: KDJ21_003725.
* UDPMurNAc(oyl-L-Ala-D-gamma-Glu-L-Lys-D-Ala-D-Ala) <=> MurAc(oyl-L-Ala-D-gamma-Glu-L-Lys-D-Ala-D-Ala)-diphospho-undecaprenol. UDPMurNAc(oyl-L-Ala-D-gamma-Glu-L-Lys-D-Ala-D-Ala) + di-trans,poly-cis-Undecaprenyl phosphate <=> UMP + MurAc(oyl-L-Ala-D-gamma-Glu-L-Lys-D-Ala-D-Ala)-diphospho-undecaprenol (R05629, EC 2.7.8.13). Catalysed by phospho-N-acetylmuramoyl-pentapeptide-transferase: mraY.
* XTP <=> Xanthosine 5'-phosphate. XTP + H2O <=> Xanthosine 5'-phosphate + Diphosphate (R02720, EC 3.6.1.66). Catalysed by XTP/dITP diphosphohydrolase: KDJ21_012125.
* Pantetheine <=> Pantetheine 4'-phosphate. ATP + Pantetheine <=> ADP + Pantetheine 4'-phosphate (R02971, EC 2.7.1.33). Catalysed by type III pantothenate kinase: KDJ21_004865.
* 3-Mercaptolactate <=> Mercaptopyruvate. 3-Mercaptolactate + NAD+ <=> Mercaptopyruvate + NADH + H+ (R03104, EC 1.1.1.27). Catalysed by L-lactate dehydrogenase: KDJ21_005705.
* UDP-N-acetylmuramoyl-L-alanine <=> UDP-N-acetylmuramate. ATP + UDP-N-acetylmuramate + L-Alanine <=> ADP + Orthophosphate + UDP-N-acetylmuramoyl-L-alanine (R03193, EC 6.3.2.8). Catalysed by UDP-N-acetylmuramate--alanine ligase: murC (KDJ21_011520).
* 4-Trimethylammoniobutanal <=> 4-Trimethylammoniobutanoate. 4-Trimethylammoniobutanal + NAD+ + H2O <=> 4-Trimethylammoniobutanoate + NADH + H+ (R03283, EC 1.2.1.3). Catalysed by aldehyde dehydrogenase (NAD+): KDJ21_009360, KDJ21_019820, KDJ21_025220.
* 3-Hydroxyphenylacetate <=> 3,4-Dihydroxyphenylacetate. 3-Hydroxyphenylacetate + Oxygen + NADH + H+ <=> 3,4-Dihydroxyphenylacetate + NAD+ + H2O (R03299, EC 1.14.14.9). Catalysed by 4-hydroxyphenylacetate 3-monooxygenase: hpaB; FAD reductase [NAD(P)H]: KDJ21_024660.
* 2',3'-Cyclic AMP <=> 3'-AMP. 2',3'-Cyclic AMP + H2O <=> 3'-AMP (R03537, EC 3.1.4.16). Catalysed by 2',3'-cyclic-nucleotide 2'-phosphodiesterase / 3'-nucleotidase / 5'-nucleotidase: KDJ21_005715; 2',3'-cyclic-nucleotide 2'-phosphodiesterase: KDJ21_020815.
* 3'-AMP <=> Adenosine. 3'-AMP + H2O <=> Adenosine + Orthophosphate (R01562, EC 3.1.3.6). Catalysed by 2',3'-cyclic-nucleotide 2'-phosphodiesterase / 3'-nucleotidase / 5'-nucleotidase: KDJ21_005715.
* 2',3'-Cyclic UMP <=> 3'-UMP. 2',3'-Cyclic UMP + H2O <=> 3'-UMP (R03538, EC 3.1.4.16). Catalysed by 2',3'-cyclic-nucleotide 2'-phosphodiesterase / 3'-nucleotidase / 5'-nucleotidase: KDJ21_005715; 2',3'-cyclic-nucleotide 2'-phosphodiesterase: KDJ21_020815.
* 3'-UMP <=> Uridine. 3'-UMP + H2O <=> Uridine + Orthophosphate (R01877, EC 3.1.3.6). Catalysed by 2',3'-cyclic-nucleotide 2'-phosphodiesterase / 3'-nucleotidase / 5'-nucleotidase: KDJ21_005715.
* Carbamate <=> Carbamoyl phosphate. ATP + Carbamate <=> ADP + Carbamoyl phosphate (R01395, EC 6.3.5.5). Catalysed by carbamoyl-phosphate synthase large subunit: KDJ21_000325, carB; carbamoyl-phosphate synthase small subunit: KDJ21_000330, KDJ21_021580.
* D-Allose 6-phosphate <=> D-Allulose 6-phosphate (R09030, EC 5.3.1.6). Catalysed by ribose 5-phosphate isomerase B: rpiB.
* L-Selenocysteine <=> L-Alanine + Hydrogen selenide. L-Selenocysteine + Reduced acceptor <=> Hydrogen selenide + L-Alanine + Acceptor (R03599, EC 4.4.1.16). Catalysed by cysteine desulfurase / selenocysteine lyase: KDJ21_009885.
* Glutaminyl-tRNA <=> L-Glutamine. ATP + L-Glutamine + tRNA(Gln) <=> AMP + Diphosphate + Glutaminyl-tRNA (R03652, EC 6.1.1.18). Catalysed by glutaminyl-tRNA synthetase: KDJ21_002575.
* Aminoacetone <=> Methylglyoxal. Aminoacetone + H2O + Oxygen <=> Methylglyoxal + Ammonia + Hydrogen peroxide (R02529, EC 1.4.3.21). Catalysed by primary-amine oxidase: KDJ21_025880, KDJ21_026145.
* Phylloquinone <=> Phylloquinol. Phylloquinone + NADH + H+ <=> Phylloquinol + NAD+ (R03816, EC 1.6.5.2). Catalysed by NAD(P)H dehydrogenase (quinone): KDJ21_001465; NAD(P)H dehydrogenase (quinone): wrbA; NAD(P)H dehydrogenase (quinone): KDJ21_026275.
* Glutaminyl-tRNA <=> L-Glutamyl-tRNA(Gln). Glutaminyl-tRNA + L-Glutamate + Orthophosphate + ADP <=> L-Glutamyl-tRNA(Gln) + L-Glutamine + ATP + H2O (R03905, EC 6.3.5.7). Catalysed by aspartyl-tRNA(Asn)/glutamyl-tRNA(Gln) amidotransferase subunit A: gatA (KDJ21_003120); aspartyl-tRNA(Asn)/glutamyl-tRNA(Gln) amidotransferase subunit B: gatB (KDJ21_003115); aspartyl-tRNA(Asn)/glutamyl-tRNA(Gln) amidotransferase subunit C: gatC (KDJ21_003125).
* L-Glutamyl-tRNA(Gln) <=> L-Glutamate. ATP + L-Glutamate + tRNA(Gln) <=> AMP + Diphosphate + L-Glutamyl-tRNA(Gln) (R03651, EC 6.1.1.24). Catalysed by nondiscriminating glutamyl-tRNA synthetase: gltX.
* 2',3'-Cyclic CMP <=> 3'-CMP. 2',3'-Cyclic CMP + H2O <=> 3'-CMP (R03929, EC 3.1.4.16). Catalysed by 2',3'-cyclic-nucleotide 2'-phosphodiesterase / 3'-nucleotidase / 5'-nucleotidase: KDJ21_005715; 2',3'-cyclic-nucleotide 2'-phosphodiesterase: KDJ21_020815.
* 3'-CMP <=> Cytidine. 3'-CMP + H2O <=> Cytidine + Orthophosphate (R02370, EC 3.1.3.6). Catalysed by 2',3'-cyclic-nucleotide 2'-phosphodiesterase / 3'-nucleotidase / 5'-nucleotidase: KDJ21_005715.
* alpha-D-Galactosyl-(1->4)-beta-D-galactosyl-(1->4)-beta-D-glucosyl-(1<->1)-ceramide <=> Lactosylceramide. alpha-D-Galactosyl-(1->4)-beta-D-galactosyl-(1->4)-beta-D-glucosyl-(1<->1)-ceramide + H2O <=> D-Galactose + Lactosylceramide (R03618, EC 3.2.1.22). Catalysed by alpha-galactosidase: KDJ21_024765, KDJ21_025520.
* 2-Methylbut-2-enoyl-CoA <=> (S)-2-Methylbutanoyl-CoA. (S)-2-Methylbutanoyl-CoA + Acceptor <=> 2-Methylbut-2-enoyl-CoA + Reduced acceptor (R03172, EC 1.3.8.1, 1.3.8.7). Catalysed by butyryl-CoA dehydrogenase: KDJ21_006340; acyl-CoA dehydrogenase: KDJ21_016160, KDJ21_022685.
* 3-(3-Hydroxyphenyl)propanoic acid <=> 3-(2,3-Dihydroxyphenyl)propanoate. 3-(3-Hydroxyphenyl)propanoic acid + Oxygen + NADH + H+ <=> 3-(2,3-Dihydroxyphenyl)propanoate + H2O + NAD+ (R06786, EC 1.14.13.127). Catalysed by 3-(3-hydroxy-phenyl)propionate hydroxylase: KDJ21_025380.
* 5-Hydroxyindoleacetaldehyde <=> 5-Hydroxyindoleacetate. 5-Hydroxyindoleacetaldehyde + NAD+ + H2O <=> 5-Hydroxyindoleacetate + H+ + NADH (R04903, EC 1.2.1.3). Catalysed by aldehyde dehydrogenase (NAD+): KDJ21_009360, KDJ21_019820, KDJ21_025220.
* Selenohomocysteine <=> L-Selenomethionine. Selenohomocysteine + 5-Methyltetrahydropteroyltri-L-glutamate <=> L-Selenomethionine + Tetrahydropteroyltri-L-glutamate (R09365, EC 2.1.1.13). Catalysed by 5-methyltetrahydrofolate--homocysteine methyltransferase: metH; methionine synthase / methylenetetrahydrofolate reductase (NADH): KDJ21_000420.
* L-Selenomethionine <=> Methaneselenol. L-Selenomethionine + H2O <=> Methaneselenol + Ammonia + 2-Oxobutanoate (R04770, EC 4.4.1.11). Catalysed by methionine-gamma-lyase: megL.
* L-Selenomethionine <=> Selenomethionyl-tRNA(Met). ATP + L-Selenomethionine + tRNA(Met) <=> AMP + Diphosphate + Selenomethionyl-tRNA(Met) (R04773, EC 6.1.1.10). Catalysed by methionyl-tRNA synthetase: metG (KDJ21_005040).
* 2',3'-Cyclic GMP <=> Guanosine 3'-phosphate. 2',3'-Cyclic GMP + H2O <=> Guanosine 3'-phosphate (R05135, EC 3.1.4.16). Catalysed by 2',3'-cyclic-nucleotide 2'-phosphodiesterase / 3'-nucleotidase / 5'-nucleotidase: KDJ21_005715; 2',3'-cyclic-nucleotide 2'-phosphodiesterase: KDJ21_020815.
* Guanosine 3'-phosphate <=> Guanosine. Guanosine 3'-phosphate + H2O <=> Guanosine + Orthophosphate (R02148, EC 3.1.3.6). Catalysed by 2',3'-cyclic-nucleotide 2'-phosphodiesterase / 3'-nucleotidase / 5'-nucleotidase: KDJ21_005715.
* trans-3-Chloroacrylic acid <=> trans-3-Chloroallyl aldehyde. trans-3-Chloroallyl aldehyde + H2O <=> trans-3-Chloroacrylic acid + 2 H+ (R05237, EC 1.2.1.3). Catalysed by aldehyde dehydrogenase (NAD+): KDJ21_009360, KDJ21_019820, KDJ21_025220.
* trans-3-Chloroallyl aldehyde <=> trans-3-Chloro-2-propene-1-ol. trans-3-Chloro-2-propene-1-ol + NAD+ <=> trans-3-Chloroallyl aldehyde + NADH + H+ (R05233, EC 1.1.1.1). Catalysed by S-(hydroxymethyl)glutathione dehydrogenase / alcohol dehydrogenase: KDJ21_015815, KDJ21_026360; alcohol dehydrogenase, propanol-preferring: adhP.
* cis-3-Chloroacrylic acid <=> cis-3-Chloroallyl aldehyde. cis-3-Chloroallyl aldehyde + H2O <=> cis-3-Chloroacrylic acid + 2 H+ (R05238, EC 1.2.1.3). Catalysed by aldehyde dehydrogenase (NAD+): KDJ21_009360, KDJ21_019820, KDJ21_025220.
* cis-3-Chloroallyl aldehyde <=> cis-3-Chloro-2-propene-1-ol. cis-3-Chloro-2-propene-1-ol + NAD+ <=> cis-3-Chloroallyl aldehyde + NADH + H+ (R05234, EC 1.1.1.1). Catalysed by S-(hydroxymethyl)glutathione dehydrogenase / alcohol dehydrogenase: KDJ21_015815, KDJ21_026360; alcohol dehydrogenase, propanol-preferring: adhP.
* Chloroacetic acid <=> Chloroacetaldehyde. Chloroacetaldehyde + NAD+ + H2O <=> Chloroacetic acid + NADH + H+ (R05286, EC 1.2.1.3). Catalysed by aldehyde dehydrogenase (NAD+): KDJ21_009360, KDJ21_019820, KDJ21_025220.
* Adipyl-CoA <=> 5-Carboxy-2-pentenoyl-CoA. Adipyl-CoA + FAD <=> 5-Carboxy-2-pentenoyl-CoA + FADH2 (R06943, EC 1.3.99.-). Catalysed by acyl-CoA dehydrogenase: KDJ21_016150.
* 4-Chlorocatechol <=> 5-Chloro-2-hydroxymuconic semialdehyde. 4-Chlorocatechol + Oxygen <=> 5-Chloro-2-hydroxymuconic semialdehyde (R05406, EC 1.13.11.2). Catalysed by catechol 2,3-dioxygenase: KDJ21_020400, KDJ21_026055.
* Cyanuric acid <=> 1-Carboxybiuret. Cyanuric acid + H2O <=> 1-Carboxybiuret (R12332, EC 3.5.2.15). Catalysed by cyanuric acid amidohydrolase: KDJ21_006895.
* Biuret <=> Urea-1-carboxylate. Biuret + H2O <=> Urea-1-carboxylate + Ammonia (R05563, EC 3.5.1.84). Catalysed by biuret amidohydrolase: KDJ21_006875.
* L-Allothreonine <=> Glycine. L-Allothreonine <=> Glycine + Acetaldehyde (R06171, EC 4.1.2.48). Catalysed by threonine aldolase: KDJ21_009250.
* (R)-Lipoate <=> Lipoyl-AMP. ATP + (R)-Lipoate <=> Diphosphate + Lipoyl-AMP (R07770, EC 6.3.1.20). Catalysed by lipoate---protein ligase: KDJ21_018195.
* FADH2 <=> FAD. FAD + NADPH + H+ <=> FADH2 + NADP+ (R09520, EC 1.5.1.45). Catalysed by FAD reductase [NAD(P)H]: KDJ21_024660.
* FADH2 <=> FAD. FADH2 + NAD+ <=> FAD + NADH + H+ (R09748, EC 1.5.1.45). Catalysed by FAD reductase [NAD(P)H]: KDJ21_024660.
* 1D-chiro-Inositol <=> 1-Keto-D-chiro-inositol. 1D-chiro-Inositol + NAD+ <=> 1-Keto-D-chiro-inositol + NADH + H+ (R09951, EC 1.1.1.369). Catalysed by myo-inositol 2-dehydrogenase / D-chiro-inositol 1-dehydrogenase: KDJ21_025750.
* 1-Keto-D-chiro-inositol <=> 2,4,6/3,5-Pentahydroxycyclohexanone (R09952, EC 5.3.99.11). Catalysed by 2-keto-myo-inositol isomerase: iolI (KDJ21_025745).
* scyllo-Inositol <=> 2,4,6/3,5-Pentahydroxycyclohexanone. scyllo-Inositol + NADP+ <=> 2,4,6/3,5-Pentahydroxycyclohexanone + NADPH + H+ (R09954, EC 1.1.1.-). Catalysed by scyllo-inositol 2-dehydrogenase (NADP+): KDJ21_001195.
* Linamarin <=> Acetone cyanohydrin. Linamarin + H2O <=> Acetone cyanohydrin + beta-D-Glucose (R10040, EC 3.2.1.21). Catalysed by beta-glucosidase: KDJ21_018645, KDJ21_025450; beta-glucosidase: KDJ21_006385, KDJ21_008425, KDJ21_017085.
* (S)-2-Aminobutanoate <=> 2-Oxobutanoate. (S)-2-Aminobutanoate + 2-Oxoglutarate <=> 2-Oxobutanoate + L-Glutamate (R10991, EC 2.6.1.42). Catalysed by branched-chain amino acid aminotransferase: ilvE, KDJ21_015865.
* (R)-Lipoate <=> Enzyme N6-(lipoyl)lysine. ATP + (R)-Lipoate + [Lipoyl-carrier protein]-L-lysine <=> Protein N6-(lipoyl)lysine + AMP + Diphosphate (R11143, EC 6.3.1.20). Catalysed by lipoate---protein ligase: KDJ21_018195.
* Acyl-[acyl-carrier protein] <=> Acyl phosphate. Acyl-[acyl-carrier protein] + Orthophosphate <=> Acyl phosphate + Acyl-carrier protein (R12240, EC 2.3.1.274). Catalysed by phosphate acyltransferase: plsX (KDJ21_021380).
* (R)-Lipoate <=> Lipoylprotein. ATP + (R)-Lipoate + Glycine cleavage system H <=> Lipoylprotein + AMP + Diphosphate (R12433, EC 6.3.1.20). Catalysed by lipoate---protein ligase: KDJ21_018195.
* Dihydrolipoate <=> Dihydrolipoyl-AMP. ATP + Dihydrolipoate <=> Dihydrolipoyl-AMP + Diphosphate (R12434). Catalysed by lipoate---protein ligase: KDJ21_018195.
* Daidzin <=> Daidzein. Daidzin + H2O <=> Daidzein + beta-D-Glucose (R13051, EC 3.2.1.21). Catalysed by beta-glucosidase: KDJ21_018645, KDJ21_025450; beta-glucosidase: KDJ21_006385, KDJ21_008425, KDJ21_017085.
* Acyl-[acyl-carrier protein] + Malonyl-[acyl-carrier protein] <=> 3-Oxoacyl-[acyl-carrier protein] + CO2 + Acyl-carrier protein (R02768, EC 2.3.1.179). Catalysed by 3-oxoacyl-[acyl-carrier-protein] synthase II: fabF.

[Other genes on the map]
* atpB (KDJ21_006630): F0F1 ATP synthase subunit [K02108]
* atpF (KDJ21_006640): F0F1 ATP synthase subunit [K02109]
* atpE (KDJ21_006635): F0F1 ATP synthase subunit [K02110]
* atpA (KDJ21_006650): F0F1 ATP synthase subunit alpha [K02111; EC 7.1.2.2, 7.2.2.1]
* atpD (KDJ21_006660): F0F1 ATP synthase subunit beta [K02112; EC 7.1.2.2, 7.2.2.1]
* KDJ21_006645: F0F1 ATP synthase subunit delta [K02113]
* KDJ21_006665: F0F1 ATP synthase subunit epsilon [K02114]
* KDJ21_006655: F0F1 ATP synthase subunit gamma [K02115]
* KDJ21_010520: b(o/a)3-type cytochrome-c oxidase subunit 1 [K02274; EC 7.1.1.9]
* ctaD (KDJ21_021910): cytochrome c oxidase subunit I [K02274; EC 7.1.1.9]
* KDJ21_010525: cytochrome c oxidase subunit II [K02275; EC 7.1.1.9]
* coxB (KDJ21_021915): cytochrome c oxidase subunit II [K02275; EC 7.1.1.9]
* ctaE (KDJ21_021905): cytochrome c oxidase subunit III [K02276; EC 7.1.1.9]
* ctaF (KDJ21_021900): cytochrome c oxidase subunit IVB [K02277; EC 7.1.1.9]
* nagB (KDJ21_000690): glucosamine-6-phosphate deaminase [K02564; EC 3.5.99.6]
* KDJ21_011600: penicillin-binding protein [K03693]
* KDJ21_010055: NAD(P)/FAD-dependent oxidoreductase [K03885; EC 1.6.5.9]
* KDJ21_014745: ubiquinol-cytochrome c reductase iron-sulfur subunit [K03886; EC 7.1.1.8]
* KDJ21_014750: cytochrome b6 [K03887; EC 7.1.1.8]
* KDJ21_014755: c-type cytochrome [K03888; EC 7.1.1.8]
* KDJ21_014860: PBP1A family penicillin-binding protein [K05366; EC 2.4.99.28, 3.4.16.4]
* KDJ21_005205: D-alanyl-D-alanine carboxypeptidase [K07258; EC 3.4.16.4]
* KDJ21_009725: D-alanyl-D-alanine carboxypeptidase [K07258; EC 3.4.16.4]
* KDJ21_014290: D-alanyl-D-alanine carboxypeptidase [K07258; EC 3.4.16.4]
* KDJ21_014405: D-alanyl-D-alanine carboxypeptidase [K07258; EC 3.4.16.4]
* dacB (KDJ21_016030): D-alanyl-D-alanine carboxypeptidase/D-alanyl-D-alanine-endopeptidase [K07259; EC 3.4.16.4, 3.4.21.-]
* KDJ21_015440: M15 family metallopeptidase [K07260; EC 3.4.17.14]
* KDJ21_017300: penicillin-binding protein [K08724]
* KDJ21_021740: PASTA domain-containing protein [K08724]
* crtI (KDJ21_000490): phytoene desaturase [K10210; EC 1.14.99.44]
* crtI (KDJ21_022810): phytoene desaturase [K10210; EC 1.14.99.44]
* KDJ21_000805: PBP1A family penicillin-binding protein [K12555; EC 2.4.99.28, 3.4.16.4]
* KDJ21_010290: penicillin-binding protein [K18770; EC 2.4.99.28, 3.4.16.4]
* KDJ21_018050: penicillin-binding protein 2 [K21466]
* KDJ21_022695: penicillin-binding protein 2 [K21466]
* asbD (KDJ21_008475): petrobactin biosynthesis protein AsbD [K24111]
* KDJ21_000530: fumarylacetoacetate hydrolase family protein [K29029; EC 5.3.2.2]

This pathway is Metabolic pathways - Metabacillus litoralis.
KEGG pathway mlit01100

[Modules complete in this genome]
* Lysine biosynthesis, DAP aminotransferase pathway, aspartate => lysine (M00527)
* Valine/isoleucine biosynthesis, pyruvate => valine / 2-oxobutanoate => isoleucine (M00019)
* Serine biosynthesis, glycerate-3P => serine (M00020)
* Cysteine biosynthesis, serine => cysteine (M00021)
* Shikimate pathway, phosphoenolpyruvate + erythrose-4P => chorismate (M00022)
* Riboflavin biosynthesis, plants and bacteria, GTP => riboflavin/FMN/FAD (M00125)
* Tetrahydrofolate biosynthesis, GTP => THF (M00126)
* C10-C20 isoprenoid biosynthesis, bacteria (M00364)
* Histidine biosynthesis, PRPP => histidine (M00026)
* Ornithine biosynthesis, glutamate => ornithine (M00028)
* Adenine ribonucleotide biosynthesis, IMP => ADP,ATP (M00049)
* Guanine ribonucleotide biosynthesis, IMP => GDP,GTP (M00050)
* Pyrimidine ribonucleotide biosynthesis, UMP => UDP/UTP,CDP/CTP (M00052)
* Deoxyribonucleotide biosynthesis, ADP/GDP/CDP/UDP => dATP/dGTP/dCTP/dUTP (M00053)
* Methionine salvage pathway (M00034)
* beta-Oxidation, acyl-CoA synthesis (M00086)
* Polyamine biosynthesis, arginine => agmatine => putrescine => spermidine (M00133)
* CMP-KDO biosynthesis, ribulose-5P => CMP-KDO (M00063)
* C1-unit interconversion, prokaryotes (M00140)
* Formaldehyde assimilation, ribulose monophosphate pathway (M00345)
* Histidine degradation, histidine => N-formiminoglutamate => glutamate (M00045)
* Citrate cycle, first carbon oxidation, oxaloacetate => 2-oxoglutarate (M00010)
* Citrate cycle, second carbon oxidation, 2-oxoglutarate => oxaloacetate (M00011)
* Glyoxylate cycle (M00012)
* Glycolysis, core module involving three-carbon compounds (M00002)
* Gluconeogenesis, oxaloacetate => fructose-6P (M00003)
* PRPP biosynthesis, ribose-5P => PRPP (M00005)
* Pentose phosphate pathway, oxidative phase, glucose-6P => ribulose-5P (M00006)
* Glycolysis (Embden-Meyerhof pathway), glucose => pyruvate (M00001)
* NAD biosynthesis, aspartate => quinolinate => NAD (M00115)
* Menaquinone biosynthesis, chorismate (+ polyprenyl-PP) => menaquinol (M00116)
* Pantothenate biosynthesis, valine/L-aspartate => pantothenate (M00119)
* Lysine biosynthesis, acetyl-DAP pathway, aspartate => lysine (M00525)
* Citrate cycle (TCA cycle, Krebs cycle) (M00009)
* Proline biosynthesis, glutamate => proline (M00015)
* Threonine biosynthesis, aspartate => homoserine => threonine (M00018)
* Coenzyme A biosynthesis, pantothenate => CoA (M00120)
* C5 isoprenoid biosynthesis, non-mevalonate pathway (M00096)
* Assimilatory sulfate reduction, sulfate => H2S (M00176)
* Cytochrome bc1 complex respiratory unit (M00151)
* Cytochrome c oxidase, prokaryotes (M00155)
* Glycine cleavage system (M00621)
* Galactose degradation, Leloir pathway, galactose => alpha-D-glucose-1P (M00632)
* Cytochrome aa3-600 menaquinol oxidase (M00416)
* Assimilatory nitrate reduction, nitrate => ammonia (M00531)
* UDP-Gal biosynthesis, Gal => UDP-Gal (M00554)
* Isoleucine biosynthesis, threonine => 2-oxobutanoate => isoleucine (M00570)
* Galacturonate degradation, bacteria, galacturonate => pyruvate + glyceraldehyde-3P (M00631)
* F-type ATPase, prokaryotes and chloroplasts (M00157)
* Phosphate acetyltransferase-acetate kinase pathway, acetyl-CoA => acetate (M00579)
* Fatty acid biosynthesis, initiation (M00082)
* Fatty acid biosynthesis, elongation (M00083)
* CAM (Crassulacean acid metabolism), dark (M00168)
* Pyruvate oxidation, pyruvate => acetyl-CoA (M00307)
* beta-Oxidation (M00087)
* Arginine biosynthesis, ornithine => arginine (M00844)
* Siroheme biosynthesis, glutamyl-tRNA => siroheme (M00846)
* Lipoic acid biosynthesis, animals and bacteria, octanoyl-ACP => dihydrolipoyl-H => dihydrolipoyl-E2 (M00883)
* Molybdenum cofactor biosynthesis, GTP => molybdenum cofactor (M00880)
* Proline degradation, proline => glutamate (M00970)
* Proline metabolism (M00972)
* UDP-GlcNAc biosynthesis, prokaryotes, Fru-6P => UDP-GlcNAc (M00909)
* Adenine ribonucleotide degradation, AMP => Urate (M00958)
* Pyridoxal phosphate biosynthesis, R5P + glyceraldehyde-3P + glutamine => pyridoxal-P (M00916)
* Thiamine biosynthesis, prokaryotes, AIR (+ DXP/glycine) => TMP/TPP (M00895)
* UDP-MurNAc biosynthesis, Fru-6P => UDP-MurNAc (M00995)
* PreQ1 biosynthesis, GTP => 7-Aminomethyl-7-deazaguanine (M00988)
* Petrobactin biosynthesis, spermidine => petrobactin (M01060)

[Related pathways]
* Glycolysis / Gluconeogenesis; Citrate cycle (TCA cycle); Pentose phosphate pathway; Pentose and glucuronate interconversions; Fructose and mannose metabolism; Galactose metabolism; Ascorbate and aldarate metabolism; Fatty acid biosynthesis; Fatty acid degradation; Mycolic acid biosynthesis; Steroid biosynthesis; Ubiquinone and other terpenoid-quinone biosynthesis; Oxidative phosphorylation; Arginine biosynthesis; Purine metabolism; Pyrimidine metabolism; Alanine, aspartate and glutamate metabolism; Glycine, serine and threonine metabolism; Monobactam biosynthesis; Cysteine and methionine metabolism; Valine, leucine and isoleucine degradation; Valine, leucine and isoleucine biosynthesis; Lysine biosynthesis; Lysine degradation; Arginine and proline metabolism; Carbapenem biosynthesis; Histidine metabolism; Tyrosine metabolism; Phenylalanine metabolism; Benzoate degradation; Tryptophan metabolism; Phenylalanine, tyrosine and tryptophan biosynthesis; Novobiocin biosynthesis; Phenazine biosynthesis; beta-Alanine metabolism; Taurine and hypotaurine metabolism; Selenocompound metabolism; Cyanoamino acid metabolism; D-Amino acid metabolism; Glutathione metabolism; Starch and sucrose metabolism; Other glycan degradation; Amino sugar and nucleotide sugar metabolism; Streptomycin biosynthesis; Biosynthesis of various nucleotide sugars; Exopolysaccharide biosynthesis; Peptidoglycan biosynthesis; Teichoic acid biosynthesis; Glycerolipid metabolism; Inositol phosphate metabolism; Glycerophospholipid metabolism; Sulfoquinovose metabolism; alpha-Linolenic acid metabolism; Sphingolipid metabolism; Pyruvate metabolism; Xylene degradation; Chloroalkane and chloroalkene degradation; Naphthalene degradation; Aminobenzoate degradation; Glyoxylate and dicarboxylate metabolism; Propanoate metabolism; Styrene degradation; Butanoate metabolism; C5-Branched dibasic acid metabolism; One carbon pool by folate; Methane metabolism; Carbon fixation by Calvin cycle; Other carbon fixation pathways; Thiamine metabolism; Riboflavin metabolism; Vitamin B6 metabolism; Nicotinate and nicotinamide metabolism; Pantothenate and CoA biosynthesis; Biotin metabolism; Lipoic acid metabolism; Folate biosynthesis; Atrazine degradation; Porphyrin metabolism; Terpenoid backbone biosynthesis; Carotenoid biosynthesis; Pinene, camphor and geraniol degradation; Sesquiterpenoid and triterpenoid biosynthesis; Nitrogen metabolism; Sulfur metabolism; Degradation of flavonoids; Biosynthesis of various siderophores; Steroid degradation; Biosynthesis of various plant secondary metabolites
